One subsystem of AGORA2 Ruminococcus torques ATCC 27756, a genome-scale metabolic model of Ruminococcus torques ATCC 27756, version 2.01: 12 reactions and 11 genes.

1. L-2-amino-3-oxobutanoate decarboxylation (spontaneous), EC 1.1.1.381
   L-2-amino-3-oxobutanoic acid + H+ => ammonioacetone + CO2  (cytosol)
   MetaNetX MNXR68366

2. aminopropanol dehydrogenase, EC 1.1.1.75
   ammonioacetone + H+ + NADH => 1-Aminopropan-2-ol + NAD+  (cytosol)

3. aspartate kinase, irreversible
   L-aspartate + ATP => 4-Phospho-L-aspartate + ADP  (cytosol)
   Genes: 411460.6.177.peg

4. aspartate-semialdehyde dehydrogenase, EC 1.2.1.11
   L-Aspartate 4-semialdehyde + NADP+ + phosphate <=> 4-Phospho-L-aspartate + H+ + NADPH  (cytosol)
   Genes: 411460.6.1782_2.peg
   MetaNetX MNXR832

5. Glycine Hydroxymethyltransferase, Reversible, EC 2.1.2.1
   L-serine + 5,6,7,8-Tetrahydrofolate <=> Glycine + H2O + 5,10-Methylenetetrahydrofolate  (cytosol)
   Genes: 411460.6.825.peg
   Rhea 15484; KEGG R00945; MetaNetX MNXR100142

6. homoserine dehydrogenase (NADH), EC 1.1.1.3
   L-homoserine + NAD+ <=> L-Aspartate 4-semialdehyde + H+ + NADH  (cytosol)
   Genes: 411460.6.1097.peg or 411460.6.1401.peg
   MetaNetX MNXR3044

7. homoserine dehydrogenase (NADPH), EC 1.1.1.3
   L-homoserine + NADP+ <=> L-Aspartate 4-semialdehyde + H+ + NADPH  (cytosol)
   Genes: 411460.6.1097.peg or 411460.6.1401.peg
   MetaNetX MNXR3045

8. homoserine kinase, EC 2.7.1.39
   ATP + L-homoserine => ADP + H+ + O-phosphonato-L-homoserine(2-)  (cytosol)
   Genes: 411460.6.1400_7.peg
   Rhea 13988; KEGG R01771; MetaNetX MNXR100737

9. Threonine Synthase, EC 4.2.3.1
   H2O + O-phosphonato-L-homoserine(2-) => phosphate + L-threonine  (cytosol)
   Genes: 411460.6.1786.peg
   KEGG R01466; MetaNetX MNXR104846

10. L-Threonine Deaminase, EC 4.3.1.19
   L-threonine => 2-Oxobutanoate + Ammonium  (cytosol)
   Genes: 411460.6.1148_1.peg
   KEGG R00996; MetaNetX MNXR104714

11. 3-Phospho-D-glycerateNAD+ 2-oxidoreductase, EC 1.1.1.95
   3-Phospho-D-glycerate + NAD+ <=> 3-phosphonatooxypyruvate(3-) + H+ + NADH  (cytosol)
   Genes: 411460.6.1164.peg or 411460.6.2270.peg
   MetaNetX MNXR4184

12. Phosphoserine Transaminase, EC 2.6.1.52
   3-phosphonatooxypyruvate(3-) + L-glutamate => 2-Oxoglutarate + O-Phospho-L-serine  (cytosol)
   Genes: 411460.6.1165_2.peg
   Rhea 14332; KEGG R04173; MetaNetX MNXR103225

Genes: 411460.6.1782_2.peg, 411460.6.177.peg, 411460.6.825.peg, 411460.6.1097.peg, 411460.6.1401.peg, 411460.6.1400_7.peg, 411460.6.1164.peg, 411460.6.2270.peg, 411460.6.1165_2.peg, 411460.6.1148_1.peg, 411460.6.1786.peg

Subsystem: Glycine, serine, alanine, and threonine metabolism